One subsystem of Path2Models BMID000000140259, a genome-scale metabolic model of Bacillus amyloliquefaciens LL3: 1 reaction and 1 gene.
The model assigns no subsystems; reactions are grouped by the KEGG pathway of their KEGG reaction, so a group may be only a fragment of its pathway. Arrows are two-way because the pipeline did not curate directions.

1. (S)-3-hydroxyacyl-CoA:NAD+ oxidoreductase, EC 1.1.1.157, 1.1.1.35
   H(+) + NADH(2-) + 3-oxoadipyl-CoA(5-) ⇌ 3-hydroxyadipyl-CoA + NAD(+)  (intracellular)
   Genes: LL3_02602

Subsystem: Caprolactam degradation